di-trans,poly-cis-undecaprenyl phosphate biosynthesis in an organism or community that the file does not name
Subsystem of R_gnavus (DriesClose/Validation-PaRMMoSaHN), a genome-scale metabolic model of an organism or community that the file does not name. It holds 9 reactions and 2 genes.

1. (2E,6E)-farnesyl-diphosphate:isopentenyl-diphosphate cistransferase (adding 8 isopentenyl units) (rxn04308_c0), EC 2.5.1.31
   7 Isopentenyldiphosphate + trans,trans,cis-Geranylgeranyl diphosphate -> 7 PPi + 7 H+ + Bactoprenyl diphosphate  (cytosol)
   Genes: BPNJPA_10640

2. Undecaprenyl-diphosphate phosphohydrolase (rxn03901_c0), EC 3.6.1.27
   H2O + Bactoprenyl diphosphate -> Phosphate + 2 H+ + Undecaprenylphosphate  (cytosol)
   Genes: BPNJPA_00780

3. trans,trans,cis-geranylgeranyl-diphosphate:isopentenyl-diphosphate (rxn33834_c0), EC 2.5.1.31
   H+ + Isopentenyldiphosphate + trans,trans,cis-Geranylgeranyl diphosphate -> PPi + ditrans,dicis-Pentaprenyl diphosphate  (cytosol)
   Genes: BPNJPA_10640

4. ditrans,dicis-pentaprenyl-diphosphate:isopentenyl-diphosphate (rxn33576_c0), EC 2.5.1.31
   Isopentenyldiphosphate + ditrans,dicis-Pentaprenyl diphosphate -> PPi + H+ + ditrans,tricis-Hexaprenyl diphosphate  (cytosol)
   Genes: BPNJPA_10640

5. ditrans,tricis-hexaprenyl-diphosphate:isopentenyl-diphosphate (rxn33320_c0), EC 2.5.1.31
   Isopentenyldiphosphate + ditrans,tricis-Hexaprenyl diphosphate -> PPi + H+ + ditrans,tetracis-Heptaprenyl diphosphate  (cytosol)
   Genes: BPNJPA_10640

6. ditrans,tetracis-heptaprenyl-diphosphate:isopentenyl-diphosphate (rxn33047_c0), EC 2.5.1.31
   Isopentenyldiphosphate + ditrans,tetracis-Heptaprenyl diphosphate -> PPi + H+ + ditrans,pentacis-Octaprenyl diphosphate  (cytosol)
   Genes: BPNJPA_10640

7. ditrans,pentacis-octaprenyl-diphosphate:isopentenyl-diphosphate (rxn32808_c0), EC 2.5.1.31
   Isopentenyldiphosphate + ditrans,pentacis-Octaprenyl diphosphate -> PPi + H+ + ditrans,hexacis-Nonaprenyl diphosphate  (cytosol)
   Genes: BPNJPA_10640

8. ditrans,hexacis-nonaprenyl-diphosphate:isopentenyl-diphosphate (rxn32623_c0), EC 2.5.1.31
   Isopentenyldiphosphate + ditrans,hexacis-Nonaprenyl diphosphate -> PPi + 3 H+ + all trans Decaprenyl diphosphate  (cytosol)
   Genes: BPNJPA_10640

9. Di-trans-poly-cis-decaprenylcistransferase (rxn33674_c0), EC 2.5.1.31
   Isopentenyldiphosphate + all trans Decaprenyl diphosphate -> PPi + H+ + Bactoprenyl diphosphate  (cytosol)
   Genes: BPNJPA_10640

Genes: BPNJPA_00780, BPNJPA_10640